A KEGG organism pathway
Organism: Thermoanaerobacter italicus (Prokaryotes > Bacteria > Clostridia > Thermoanaerobacter) (part 2 of 5)
The steps and any description are KEGG's general ones. This genome's genes are matched to them by orthology.

[Reaction sequence 19]
(2) alpha-Isopropylmalate => (2R,3S)-3-Isopropylmalate. alpha-Isopropylmalate <=> 2-Isopropylmaleate + H2O (R03968, EC 4.2.1.33). Catalysed by 3-isopropylmalate/(R)-2-methylmalate dehydratase large subunit: Thit_0016; 3-isopropylmalate/(R)-2-methylmalate dehydratase small subunit: Thit_0017. Then: (2R,3S)-3-Isopropylmalate <=> 2-Isopropylmaleate + H2O (R04001, EC 4.2.1.33). Catalysed by 3-isopropylmalate/(R)-2-methylmalate dehydratase large subunit: Thit_0016; 3-isopropylmalate/(R)-2-methylmalate dehydratase small subunit: Thit_0017.
(3) (2R,3S)-3-Isopropylmalate <=> 4-Methyl-2-oxopentanoate. (2R,3S)-3-Isopropylmalate + NAD+ <=> (2S)-2-Isopropyl-3-oxosuccinate + NADH + H+ (R04426, EC 1.1.1.85). Catalysed by 3-isopropylmalate dehydrogenase: Thit_0018. Then: 4-Methyl-2-oxopentanoate + CO2 <=> (2S)-2-Isopropyl-3-oxosuccinate (R01652). Non-enzymatic.

[Reaction sequence 20 (genes listed for only part of it)]
(1) Pyruvate + Thiamin diphosphate => 2-(alpha-Hydroxyethyl)thiamine diphosphate. Pyruvate + Thiamin diphosphate <=> 2-(alpha-Hydroxyethyl)thiamine diphosphate + CO2 (R00014, EC 2.2.1.6). Catalysed by acetolactate synthase I/II/III large subunit: Thit_0020; acetolactate synthase I/III small subunit: Thit_0013.
(2) 2-(alpha-Hydroxyethyl)thiamine diphosphate + Enzyme N6-(lipoyl)lysine => [Dihydrolipoyllysine-residue acetyltransferase] S-acetyldihydrolipoyllysine + Thiamin diphosphate. Reaction R03270. No gene is listed for this step.
(3) [Dihydrolipoyllysine-residue acetyltransferase] S-acetyldihydrolipoyllysine => Acetyl-CoA + Enzyme N6-(dihydrolipoyl)lysine. Reaction R02569. No gene is listed for this step.
- Alternative to steps 1-3: Pyruvate <=> Acetyl-CoA. Pyruvate + CoA + NAD+ <=> Acetyl-CoA + CO2 + NADH + H+ (R00209, EC 1.2.1.104). Catalysed by dihydrolipoyl dehydrogenase: Thit_0255, Thit_1504. Alternatively: 2 Reduced ferredoxin + Acetyl-CoA + CO2 + 2 H+ <=> 2 Oxidized ferredoxin + Pyruvate + CoA (R01196, EC 1.2.7.1, 1.2.7.11). Catalysed by 2-oxoglutarate/2-oxoacid ferredoxin oxidoreductase subunit alpha: Thit_1913; 2-oxoglutarate/2-oxoacid ferredoxin oxidoreductase subunit beta: Thit_1912; pyruvate-ferredoxin/flavodoxin oxidoreductase: Thit_0416. Alternatively: Pyruvate + CoA + Oxidized flavodoxin <=> Acetyl-CoA + CO2 + Reduced flavodoxin (R10866, EC 1.2.8.1). Catalysed by pyruvate-ferredoxin/flavodoxin oxidoreductase: Thit_0416.
(4) Enzyme N6-(dihydrolipoyl)lysine <=> Enzyme N6-(lipoyl)lysine. Enzyme N6-(dihydrolipoyl)lysine + NAD+ <=> Enzyme N6-(lipoyl)lysine + NADH + H+ (R07618, EC 1.8.1.4). Catalysed by dihydrolipoyl dehydrogenase: Thit_0255, Thit_1504.

[Reaction sequence 21]
(1) D-Glucose 1-phosphate <=> dTDP-glucose. dTTP + D-Glucose 1-phosphate <=> Diphosphate + dTDP-glucose (R02328, EC 2.7.7.24). Catalysed by glucose-1-phosphate thymidylyltransferase: Thit_0653.
(2) dTDP-glucose <=> dTDP-4-oxo-6-deoxy-D-glucose. dTDP-glucose <=> dTDP-4-oxo-6-deoxy-D-glucose + H2O (R06513, EC 4.2.1.46). Catalysed by dTDP-glucose 4,6-dehydratase: Thit_0652.
(3) dTDP-4-oxo-6-deoxy-D-glucose <=> dTDP-4-dehydro-beta-L-rhamnose (R06514, EC 5.1.3.13). Catalysed by dTDP-4-dehydrorhamnose 3,5-epimerase: Thit_0655.
(4) dTDP-4-dehydro-beta-L-rhamnose <=> dTDP-L-rhamnose. dTDP-L-rhamnose + NADP+ <=> dTDP-4-dehydro-beta-L-rhamnose + NADPH + H+ (R02777, EC 1.1.1.133). Catalysed by dTDP-4-dehydrorhamnose reductase: Thit_0654.

[Reaction sequence 22]
(1) Octanoyl-[acp] <=> [Lipoyl-carrier protein E2]-N6-octanoyl-L-lysine. Octanoyl-[acp] + Lipoyl-carrier protein E2 <=> [Lipoyl-carrier protein E2]-N6-octanoyl-L-lysine + Acyl-carrier protein (R12427, EC 2.3.1.181). Catalysed by lipoyl(octanoyl) transferase: Thit_1503.
(2) [Lipoyl-carrier protein E2]-N6-octanoyl-L-lysine <=> Enzyme N6-(dihydrolipoyl)lysine. [Lipoyl-carrier protein E2]-N6-octanoyl-L-lysine + [Fe-S] cluster scaffold protein carrying a [4Fe-4S]2+ cluster + 2 S-Adenosyl-L-methionine + 2 Reduced [2Fe-2S] ferredoxin + 8 H+ <=> Enzyme N6-(dihydrolipoyl)lysine + [Fe-S] cluster scaffold protein + 2 Hydrogen sulfide + 4 Fe2+ + 2 L-Methionine + 2 5'-Deoxyadenosine + 2 Oxidized [2Fe-2S] ferredoxin (R12423, EC 2.8.1.8). Catalysed by lipoyl synthase: Thit_1502.
(3) From the substrate of step 1: Octanoyl-[acp] <=> [Glycine cleavage system H]-N6-octanoyl-L-lysine. Octanoyl-[acp] + Glycine cleavage system H <=> [Glycine cleavage system H]-N6-octanoyl-L-lysine + Acyl-carrier protein (R12428, EC 2.3.1.181). Catalysed by lipoyl(octanoyl) transferase: Thit_1503.
(4) [Glycine cleavage system H]-N6-octanoyl-L-lysine <=> Dihydrolipoylprotein. [Glycine cleavage system H]-N6-octanoyl-L-lysine + [Fe-S] cluster scaffold protein carrying a [4Fe-4S]2+ cluster + 2 S-Adenosyl-L-methionine + 2 Reduced [2Fe-2S] ferredoxin + 8 H+ <=> Dihydrolipoylprotein + [Fe-S] cluster scaffold protein + 2 Hydrogen sulfide + 4 Fe2+ + 2 L-Methionine + 2 5'-Deoxyadenosine + 2 Oxidized [2Fe-2S] ferredoxin (R12424, EC 2.8.1.8). Catalysed by lipoyl synthase: Thit_1502.

[Reaction sequence 23]
(1) 5-(2-Hydroxyethyl)-4-methylthiazole <=> 4-Methyl-5-(2-phosphooxyethyl)thiazole. ATP + 5-(2-Hydroxyethyl)-4-methylthiazole <=> ADP + 4-Methyl-5-(2-phosphooxyethyl)thiazole (R04448, EC 2.7.1.50). Catalysed by hydroxyethylthiazole kinase: Thit_0604, Thit_0606.
(2) New starting compound: 4-Amino-5-hydroxymethyl-2-methylpyrimidine <=> 4-Amino-2-methyl-5-(phosphooxymethyl)pyrimidine. ATP + 4-Amino-5-hydroxymethyl-2-methylpyrimidine <=> ADP + 4-Amino-2-methyl-5-(phosphooxymethyl)pyrimidine (R03471, EC 2.7.1.49). Catalysed by hydroxymethylpyrimidine/phosphomethylpyrimidine kinase: Thit_0600.
(3) 4-Amino-2-methyl-5-(phosphooxymethyl)pyrimidine <=> 4-Amino-5-hydroxymethyl-2-methylpyrimidine diphosphate. ATP + 4-Amino-2-methyl-5-(phosphooxymethyl)pyrimidine <=> ADP + 4-Amino-5-hydroxymethyl-2-methylpyrimidine diphosphate (R04509, EC 2.7.4.7). Catalysed by hydroxymethylpyrimidine/phosphomethylpyrimidine kinase: Thit_0600.
(4) 4-Amino-5-hydroxymethyl-2-methylpyrimidine diphosphate + 4-Methyl-5-(2-phosphooxyethyl)thiazole <=> Thiamin monophosphate. 4-Amino-5-hydroxymethyl-2-methylpyrimidine diphosphate + 4-Methyl-5-(2-phosphooxyethyl)thiazole <=> Diphosphate + Thiamin monophosphate (R03223, EC 2.5.1.3). Catalysed by thiamine-phosphate pyrophosphorylase: Thit_0601.

[Reaction sequence 24]
(1) L-Glutamate <=> L-Glutamyl 5-phosphate. ATP + L-Glutamate <=> ADP + L-Glutamyl 5-phosphate (R00239, EC 2.7.2.11). Catalysed by glutamate 5-kinase: Thit_1071.
(2) L-Glutamyl 5-phosphate <=> L-Glutamate 5-semialdehyde. L-Glutamate 5-semialdehyde + Orthophosphate + NADP+ <=> L-Glutamyl 5-phosphate + NADPH + H+ (R03313, EC 1.2.1.41). Catalysed by glutamate-5-semialdehyde dehydrogenase: Thit_1072.
(3) L-Glutamate 5-semialdehyde <=> (S)-1-Pyrroline-5-carboxylate. L-Glutamate 5-semialdehyde <=> (S)-1-Pyrroline-5-carboxylate + H2O (R03314). Non-enzymatic.
(4) (S)-1-Pyrroline-5-carboxylate <=> L-Proline. L-Proline + NADP+ <=> (S)-1-Pyrroline-5-carboxylate + NADPH + H+ (R01251, EC 1.5.1.2). Catalysed by pyrroline-5-carboxylate reductase: Thit_1156.

[Reaction sequence 25]
(1) alpha-D-Glucose <=> alpha-D-Glucose 6-phosphate. Reaction R01786 (Thit_0081, Thit_1762), as in step 1 of reaction sequence 4.
(2) alpha-D-Glucose 6-phosphate <=> D-Glucose 1-phosphate. D-Glucose 1-phosphate <=> alpha-D-Glucose 6-phosphate (R00959, EC 5.4.2.2). Catalysed by phosphomannomutase / phosphoglucomutase: Thit_0714.
(3) D-Glucose 1-phosphate <=> UDP-glucose. UTP + D-Glucose 1-phosphate <=> Diphosphate + UDP-glucose (R00289, EC 2.7.7.9). Catalysed by UTP--glucose-1-phosphate uridylyltransferase: Thit_0715, Thit_0906.

[Reaction sequence 26]
(1) Carbamoyl phosphate + L-Ornithine <=> L-Citrulline. Carbamoyl phosphate + L-Ornithine <=> Orthophosphate + L-Citrulline (R01398, EC 2.1.3.3). Catalysed by ornithine carbamoyltransferase: Thit_0533.
(2) L-Citrulline + L-Aspartate <=> N-(L-Arginino)succinate. ATP + L-Citrulline + L-Aspartate <=> AMP + Diphosphate + N-(L-Arginino)succinate (R01954, EC 6.3.4.5). Catalysed by argininosuccinate synthase: Thit_2166.
(3) N-(L-Arginino)succinate <=> L-Arginine + Fumarate. N-(L-Arginino)succinate <=> Fumarate + L-Arginine (R01086, EC 4.3.2.1). Catalysed by argininosuccinate lyase: Thit_2165.

[Reaction sequence 27]
(1) D-Fructose 6-phosphate <=> D-Mannose 6-phosphate. D-Mannose 6-phosphate <=> D-Fructose 6-phosphate (R00772, EC 5.3.1.8). Catalysed by mannose-6-phosphate isomerase: Thit_1541.
(2) D-Mannose 6-phosphate <=> D-Mannose 1-phosphate (R01818, EC 5.4.2.8). Catalysed by phosphomannomutase / phosphoglucomutase: Thit_0714; mannose-1-phosphate guanylyltransferase / phosphomannomutase: Thit_1807.
(3) D-Mannose 1-phosphate <=> GDP-mannose. GTP + D-Mannose 1-phosphate <=> Diphosphate + GDP-mannose (R00885, EC 2.7.7.13). Catalysed by mannose-1-phosphate guanylyltransferase: Thit_0055; mannose-1-phosphate guanylyltransferase: Thit_0657; mannose-1-phosphate guanylyltransferase / phosphomannomutase: Thit_1807.

[Reaction sequence 28]
(1) L-Serine <=> O-Acetyl-L-serine. L-Serine + Acetyl-CoA <=> O-Acetyl-L-serine + CoA (R00586, EC 2.3.1.30). Catalysed by serine O-acetyltransferase: Thit_1997.
(2) O-Acetyl-L-serine + Hydrogen sulfide <=> L-Cysteine. O-Acetyl-L-serine + Hydrogen sulfide <=> L-Cysteine + Acetate (R00897, EC 2.5.1.47). Catalysed by cysteine synthase: Thit_1000, Thit_2087.

[Reaction sequence 29]
(1) alpha-D-Galactose <=> alpha-D-Galactose 1-phosphate. ATP + alpha-D-Galactose <=> ADP + alpha-D-Galactose 1-phosphate (R01092, EC 2.7.1.6). Catalysed by galactokinase: Thit_1723.
(2) alpha-D-Galactose 1-phosphate <=> UDP-alpha-D-galactose. UDP-glucose + alpha-D-Galactose 1-phosphate <=> D-Glucose 1-phosphate + UDP-alpha-D-galactose (R00955, EC 2.7.7.12). Catalysed by UDPglucose--hexose-1-phosphate uridylyltransferase: Thit_0231, Thit_1724.

[Reaction sequence 30]
(1) Acetyl-CoA <=> Acetyl phosphate. Acetyl-CoA + Orthophosphate <=> CoA + Acetyl phosphate (R00230, EC 2.3.1.8). Catalysed by phosphate acetyltransferase: Thit_1289.
(2) Acetyl phosphate <=> Acetate. ATP + Acetate <=> ADP + Acetyl phosphate (R00315, EC 2.7.2.1). Catalysed by acetate kinase: Thit_1288.

[Reaction sequence 31]
(1) UDP-glucose <=> UDP-alpha-D-galactose (R00291, EC 5.1.3.2). Catalysed by UDP-glucose 4-epimerase: Thit_0665, Thit_1722.
(2) UDP-alpha-D-galactose <=> UDP-alpha-D-galactofuranose (R00505, EC 5.4.99.9). Catalysed by UDP-galactopyranose mutase: Thit_0649.

[Reaction sequence 32 (genes listed for only part of it)]
(1) Uroporphyrinogen III <=> Precorrin 2. 2 S-Adenosyl-L-methionine + Uroporphyrinogen III <=> 2 S-Adenosyl-L-homocysteine + Precorrin 2 (R03194, EC 2.1.1.107). Catalysed by uroporphyrinogen III methyltransferase / synthase: Thit_0362.
(2) Precorrin 2 <=> Sirohydrochlorin. Precorrin 2 + NAD+ <=> Sirohydrochlorin + NADH + H+ (R03947, EC 1.3.1.76). Catalysed by precorrin-2 dehydrogenase: Thit_0364.
(3) Sirohydrochlorin <=> Cobalt-sirohydrochlorin. Reaction R05807. No gene is listed for this step.
(4) Cobalt-sirohydrochlorin <=> Cobalt-factor III. Cobalt-sirohydrochlorin + S-Adenosyl-L-methionine <=> Cobalt-factor III + S-Adenosyl-L-homocysteine (R05808, EC 2.1.1.151). Catalysed by precorrin-2/cobalt-factor-2 C20-methyltransferase: Thit_0355.
(5) Cobalt-factor III <=> Cobalt-precorrin 4. S-Adenosyl-L-methionine + Cobalt-factor III + Reduced acceptor <=> S-Adenosyl-L-homocysteine + Cobalt-precorrin 4 + Acceptor (R11580, EC 2.1.1.272). Catalysed by precorrin-3B C17-methyltransferase / cobalt-factor III methyltransferase: Thit_0358.
(6) Cobalt-precorrin 4 <=> Cobalt-precorrin 5A. Cobalt-precorrin 4 + S-Adenosyl-L-methionine <=> Cobalt-precorrin 5A + S-Adenosyl-L-homocysteine (R05810, EC 2.1.1.271). Catalysed by precorrin-4/cobalt-precorrin-4 C11-methyltransferase: Thit_0356.
(7) Cobalt-precorrin 5A <=> Cobalt-precorrin 5B. Cobalt-precorrin 5A + H2O <=> Cobalt-precorrin 5B + Acetaldehyde (R07772, EC 3.7.1.12). Catalysed by cobalt-precorrin 5A hydrolase: Thit_0357.
(8) Cobalt-precorrin 5B <=> Cobalt-precorrin 6. Cobalt-precorrin 5B + S-Adenosyl-L-methionine <=> Cobalt-precorrin 6 + S-Adenosyl-L-homocysteine (R07773, EC 2.1.1.195). Catalysed by cobalt-precorrin-5B (C1)-methyltransferase: Thit_0352.
(9) Cobalt-precorrin 6 <=> Cobalt-dihydro-precorrin 6. Cobalt-precorrin 6 + NADH + H+ <=> Cobalt-dihydro-precorrin 6 + NAD+ (R05812, EC 1.3.1.106). Catalysed by precorrin-6A/cobalt-precorrin-6A reductase: Thit_0359.
(10) Cobalt-dihydro-precorrin 6 <=> Cobalt-precorrin 7. Cobalt-dihydro-precorrin 6 + S-Adenosyl-L-methionine <=> Cobalt-precorrin 7 + S-Adenosyl-L-homocysteine + CO2 (R07774, EC 2.1.1.196). Catalysed by cobalt-precorrin-6B (C15)-methyltransferase: Thit_0354.
(11) Cobalt-precorrin 7 <=> Cobalt-precorrin 8. Cobalt-precorrin 7 + S-Adenosyl-L-methionine <=> Cobalt-precorrin 8 + S-Adenosyl-L-homocysteine (R07775, EC 2.1.1.289). Catalysed by cobalt-precorrin-7 (C5)-methyltransferase: Thit_0353.
(12) Cobalt-precorrin 8 <=> Cobyrinate (R05814, EC 5.4.99.60). Catalysed by precorrin-8X/cobalt-precorrin-8 methylmutase: Thit_0351.
(13) Cobyrinate <=> Cob(II)yrinate a,c diamide. Cobyrinate + 2 L-Glutamine + 2 ATP + 2 H2O <=> Cob(II)yrinate a,c diamide + 2 L-Glutamate + 2 ADP + 2 Orthophosphate (R05815, EC 6.3.5.11). Catalysed by cobyrinic acid a,c-diamide synthase: Thit_0342.

[Reaction sequence 33 (genes listed for only part of it)]
(1) beta-D-Glucose 6-phosphate <=> D-Glucono-1,5-lactone 6-phosphate. beta-D-Glucose 6-phosphate + NADP+ <=> D-Glucono-1,5-lactone 6-phosphate + NADPH + H+ (R02736, EC 1.1.1.363, 1.1.1.49). Catalysed by glucose-6-phosphate 1-dehydrogenase: Thit_0965. Alternatively: beta-D-Glucose 6-phosphate + NAD+ <=> D-Glucono-1,5-lactone 6-phosphate + NADH + H+ (R10907, EC 1.1.1.363). Catalysed by glucose-6-phosphate 1-dehydrogenase: Thit_0965.
(2) D-Glucono-1,5-lactone 6-phosphate <=> 6-Phospho-D-gluconate. Reaction R02035. No gene is listed for this step.
(3) 6-Phospho-D-gluconate <=> D-Ribulose 5-phosphate. 6-Phospho-D-gluconate + NADP+ <=> D-Ribulose 5-phosphate + CO2 + NADPH + H+ (R01528, EC 1.1.1.44). Catalysed by 6-phosphogluconate dehydrogenase: Thit_0172, Thit_0964, Thit_1743. Alternatively: 6-Phospho-D-gluconate + NAD+ <=> D-Ribulose 5-phosphate + CO2 + NADH + H+ (R10221, EC 1.1.1.343). Catalysed by 6-phosphogluconate dehydrogenase: Thit_0172, Thit_0964, Thit_1743.
(4) D-Ribulose 5-phosphate <=> D-Xylulose 5-phosphate. Reaction R01529 (Thit_1304), as in step 4 of reaction sequence 13.
(5) From the product of step 3: D-Ribulose 5-phosphate <=> D-Ribose 5-phosphate. Reaction R01056 (Thit_0129, Thit_1579), as in step 5 of reaction sequence 13.
(6) D-Ribose 5-phosphate + D-Xylulose 5-phosphate <=> Sedoheptulose 7-phosphate + D-Glyceraldehyde 3-phosphate. Reaction R01641 (Thit_1580, Thit_1581, Thit_1847, Thit_1848), as in step 3 of reaction sequence 13.
(7) Sedoheptulose 7-phosphate + D-Glyceraldehyde 3-phosphate <=> D-Erythrose 4-phosphate + D-Fructose 6-phosphate. Reaction R08575 (Thit_1582, Thit_1699), as in step 2 of reaction sequence 13.
(8) D-Erythrose 4-phosphate + D-Xylulose 5-phosphate <=> D-Fructose 6-phosphate + D-Glyceraldehyde 3-phosphate. Reaction R01067 (Thit_1580, Thit_1581, Thit_1847, Thit_1848), as in step 1 of reaction sequence 13.
(9) D-Fructose 6-phosphate <=> alpha-D-Glucose 6-phosphate. Reaction R13199 (Thit_1603), as in step 2 of reaction sequence 4.
(10) alpha-D-Glucose 6-phosphate <=> beta-D-Glucose 6-phosphate (R02739, EC 5.3.1.9). Catalysed by glucose-6-phosphate isomerase: Thit_1603.

[Reaction sequence 34 (genes listed for only part of it)]
(1) 5-Phospho-alpha-D-ribose 1-diphosphate + L-Glutamine <=> 5-Phosphoribosylamine. 5-Phosphoribosylamine + Diphosphate + L-Glutamate <=> L-Glutamine + 5-Phospho-alpha-D-ribose 1-diphosphate + H2O (R01072, EC 2.4.2.14). Catalysed by amidophosphoribosyltransferase: Thit_0573.
(2) 5-Phosphoribosylamine <=> 5'-Phosphoribosylglycinamide. ATP + 5-Phosphoribosylamine + Glycine <=> ADP + Orthophosphate + 5'-Phosphoribosylglycinamide (R04144, EC 6.3.4.13). Catalysed by phosphoribosylamine---glycine ligase: Thit_0577.
(3) 5'-Phosphoribosylglycinamide <=> 5'-Phosphoribosyl-N-formylglycinamide. 10-Formyltetrahydrofolate + 5'-Phosphoribosylglycinamide <=> Tetrahydrofolate + 5'-Phosphoribosyl-N-formylglycinamide (R04325, EC 2.1.2.2). Catalysed by phosphoribosylglycinamide formyltransferase 1: Thit_0575.
(4) 5'-Phosphoribosyl-N-formylglycinamide <=> 2-(Formamido)-N1-(5'-phosphoribosyl)acetamidine. ATP + 5'-Phosphoribosyl-N-formylglycinamide + L-Glutamine + H2O <=> ADP + Orthophosphate + 2-(Formamido)-N1-(5'-phosphoribosyl)acetamidine + L-Glutamate (R04463, EC 6.3.5.3). Catalysed by phosphoribosylformylglycinamidine synthase subunit PurS: Thit_0570; phosphoribosylformylglycinamidine synthase subunit PurQ / glutaminase: Thit_0571; phosphoribosylformylglycinamidine synthase subunit PurL: Thit_0572.
(5) 2-(Formamido)-N1-(5'-phosphoribosyl)acetamidine <=> Aminoimidazole ribotide. ATP + 2-(Formamido)-N1-(5'-phosphoribosyl)acetamidine <=> ADP + Orthophosphate + Aminoimidazole ribotide (R04208, EC 6.3.3.1). Catalysed by phosphoribosylformylglycinamidine cyclo-ligase: Thit_0574.
(6) Aminoimidazole ribotide <=> 5-Carboxyamino-1-(5-phospho-D-ribosyl)imidazole. Reaction R07404. No gene is listed for this step.
(7) 5-Carboxyamino-1-(5-phospho-D-ribosyl)imidazole <=> 1-(5-Phospho-D-ribosyl)-5-amino-4-imidazolecarboxylate (R07405, EC 5.4.99.18). Catalysed by 5-(carboxyamino)imidazole ribonucleotide mutase: Thit_0568.
(8) 1-(5-Phospho-D-ribosyl)-5-amino-4-imidazolecarboxylate <=> 1-(5'-Phosphoribosyl)-5-amino-4-(N-succinocarboxamide)-imidazole. ATP + 1-(5-Phospho-D-ribosyl)-5-amino-4-imidazolecarboxylate + L-Aspartate <=> ADP + Orthophosphate + 1-(5'-Phosphoribosyl)-5-amino-4-(N-succinocarboxamide)-imidazole (R04591, EC 6.3.2.6). Catalysed by phosphoribosylaminoimidazole-succinocarboxamide synthase: Thit_0569.
(9) 1-(5'-Phosphoribosyl)-5-amino-4-(N-succinocarboxamide)-imidazole <=> 1-(5'-Phosphoribosyl)-5-amino-4-imidazolecarboxamide. 1-(5'-Phosphoribosyl)-5-amino-4-(N-succinocarboxamide)-imidazole <=> Fumarate + 1-(5'-Phosphoribosyl)-5-amino-4-imidazolecarboxamide (R04559, EC 4.3.2.2). Catalysed by adenylosuccinate lyase: Thit_1161.
(10) 1-(5'-Phosphoribosyl)-5-amino-4-imidazolecarboxamide <=> 1-(5'-Phosphoribosyl)-5-formamido-4-imidazolecarboxamide. 10-Formyltetrahydrofolate + 1-(5'-Phosphoribosyl)-5-amino-4-imidazolecarboxamide <=> Tetrahydrofolate + 1-(5'-Phosphoribosyl)-5-formamido-4-imidazolecarboxamide (R04560, EC 2.1.2.3). Catalysed by phosphoribosylaminoimidazolecarboxamide formyltransferase / IMP cyclohydrolase: Thit_0576.
(11) 1-(5'-Phosphoribosyl)-5-formamido-4-imidazolecarboxamide <=> IMP. IMP + H2O <=> 1-(5'-Phosphoribosyl)-5-formamido-4-imidazolecarboxamide (R01127, EC 3.5.4.10). Catalysed by phosphoribosylaminoimidazolecarboxamide formyltransferase / IMP cyclohydrolase: Thit_0576.

[Reaction sequence 35 (genes listed for only part of it)]
(1) L-Aspartate <=> 4-Phospho-L-aspartate. Reaction R00480 (Thit_1175), as in step 1 of reaction sequence 8.
(2) 4-Phospho-L-aspartate <=> L-Aspartate 4-semialdehyde. Reaction R02291 (Thit_0778), as in step 2 of reaction sequence 8.
(3) L-Aspartate 4-semialdehyde <=> (2S,4S)-4-Hydroxy-2,3,4,5-tetrahydrodipicolinate. L-Aspartate 4-semialdehyde + Pyruvate <=> (2S,4S)-4-Hydroxy-2,3,4,5-tetrahydrodipicolinate + H2O (R10147, EC 4.3.3.7). Catalysed by 4-hydroxy-tetrahydrodipicolinate synthase: Thit_0777.
(4) (2S,4S)-4-Hydroxy-2,3,4,5-tetrahydrodipicolinate <=> 2,3,4,5-Tetrahydrodipicolinate. 2,3,4,5-Tetrahydrodipicolinate + NAD+ + H2O <=> (2S,4S)-4-Hydroxy-2,3,4,5-tetrahydrodipicolinate + NADH + H+ (R04198, EC 1.17.1.8). Catalysed by 4-hydroxy-tetrahydrodipicolinate reductase: Thit_0776. Alternatively: 2,3,4,5-Tetrahydrodipicolinate + NADP+ + H2O <=> (2S,4S)-4-Hydroxy-2,3,4,5-tetrahydrodipicolinate + NADPH + H+ (R04199, EC 1.17.1.8). Catalysed by 4-hydroxy-tetrahydrodipicolinate reductase: Thit_0776.
(5) 2,3,4,5-Tetrahydrodipicolinate <=> N-Succinyl-2-L-amino-6-oxoheptanedioate. Reaction R04365. No gene is listed for this step.
(6) N-Succinyl-2-L-amino-6-oxoheptanedioate <=> N-Succinyl-LL-2,6-diaminoheptanedioate. N-Succinyl-LL-2,6-diaminoheptanedioate + 2-Oxoglutarate <=> N-Succinyl-2-L-amino-6-oxoheptanedioate + L-Glutamate (R04475, EC 2.6.1.17). Catalysed by acetylornithine/N-succinyldiaminopimelate aminotransferase: Thit_2169.
(7) N-Succinyl-LL-2,6-diaminoheptanedioate <=> LL-2,6-Diaminoheptanedioate. N-Succinyl-LL-2,6-diaminoheptanedioate + H2O <=> Succinate + LL-2,6-Diaminoheptanedioate (R02734, EC 3.5.1.18). Catalysed by succinyl-diaminopimelate desuccinylase: Thit_1540.
(8) LL-2,6-Diaminoheptanedioate <=> meso-2,6-Diaminoheptanedioate (R02735, EC 5.1.1.7). Catalysed by diaminopimelate epimerase: Thit_1321.
(9) meso-2,6-Diaminoheptanedioate <=> L-Lysine. meso-2,6-Diaminoheptanedioate <=> L-Lysine + CO2 (R00451, EC 4.1.1.20). Catalysed by diaminopimelate decarboxylase: Thit_1782.

[Reaction sequence 36 (genes listed for only part of it)]
(1) GTP <=> 2,5-Diamino-6-(5-phospho-D-ribosylamino)pyrimidin-4(3H)-one. GTP + 4 H2O <=> Formate + 2,5-Diamino-6-(5-phospho-D-ribosylamino)pyrimidin-4(3H)-one + 2 Orthophosphate (R00425, EC 3.5.4.25). Catalysed by 3,4-dihydroxy 2-butanone 4-phosphate synthase / GTP cyclohydrolase II: Thit_0023.
(2) 2,5-Diamino-6-(5-phospho-D-ribosylamino)pyrimidin-4(3H)-one <=> 5-Amino-6-(5'-phosphoribosylamino)uracil. 2,5-Diamino-6-(5-phospho-D-ribosylamino)pyrimidin-4(3H)-one + H2O <=> 5-Amino-6-(5'-phosphoribosylamino)uracil + Ammonia (R03459, EC 3.5.4.26). Catalysed by diaminohydroxyphosphoribosylaminopyrimidine deaminase / 5-amino-6-(5-phosphoribosylamino)uracil reductase: Thit_0021.
(3) 5-Amino-6-(5'-phosphoribosylamino)uracil <=> 5-Amino-6-(5'-phospho-D-ribitylamino)uracil. 5-Amino-6-(5'-phospho-D-ribitylamino)uracil + NADP+ <=> 5-Amino-6-(5'-phosphoribosylamino)uracil + NADPH + H+ (R03458, EC 1.1.1.193). Catalysed by diaminohydroxyphosphoribosylaminopyrimidine deaminase / 5-amino-6-(5-phosphoribosylamino)uracil reductase: Thit_0021.
(4) 5-Amino-6-(5'-phospho-D-ribitylamino)uracil <=> 5-Amino-6-(1-D-ribitylamino)uracil. Reaction R07280. No gene is listed for this step.
(5) New starting compound: D-Ribulose 5-phosphate <=> L-3,4-Dihydroxybutan-2-one 4-phosphate. D-Ribulose 5-phosphate <=> L-3,4-Dihydroxybutan-2-one 4-phosphate + Formate (R07281, EC 4.1.99.12). Catalysed by 3,4-dihydroxy 2-butanone 4-phosphate synthase / GTP cyclohydrolase II: Thit_0023.
(6) 5-Amino-6-(1-D-ribitylamino)uracil + L-3,4-Dihydroxybutan-2-one 4-phosphate <=> 6,7-Dimethyl-8-(D-ribityl)lumazine. 5-Amino-6-(1-D-ribitylamino)uracil + L-3,4-Dihydroxybutan-2-one 4-phosphate <=> 6,7-Dimethyl-8-(D-ribityl)lumazine + 2 H2O + Orthophosphate (R04457, EC 2.5.1.78). Catalysed by 6,7-dimethyl-8-ribityllumazine synthase: Thit_0024.
(7) 6,7-Dimethyl-8-(D-ribityl)lumazine <=> Riboflavin. 2 6,7-Dimethyl-8-(D-ribityl)lumazine <=> Riboflavin + 5-Amino-6-(1-D-ribitylamino)uracil (R00066, EC 2.5.1.9). Catalysed by riboflavin synthase: Thit_0022.
(8) Riboflavin <=> FMN. ATP + Riboflavin <=> ADP + FMN (R00549, EC 2.7.1.26). Catalysed by riboflavin kinase / FMN adenylyltransferase: Thit_1183.
(9) FMN <=> FAD. ATP + FMN <=> Diphosphate + FAD (R00161, EC 2.7.7.2). Catalysed by riboflavin kinase / FMN adenylyltransferase: Thit_1183.

[Reaction sequence 37]
(1) ADP <=> dADP. dADP + Thioredoxin disulfide + H2O <=> Thioredoxin + ADP (R02017, EC 1.17.4.1). Catalysed by ribonucleoside-diphosphate reductase alpha chain: Thit_2029.
(2) dADP <=> dATP. ATP + dADP <=> ADP + dATP (R01137, EC 2.7.4.6). Catalysed by nucleoside-diphosphate kinase: Thit_0720.
(3) New starting compound: GDP <=> dGDP. dGDP + Thioredoxin disulfide + H2O <=> GDP + Thioredoxin (R02019, EC 1.17.4.1). Catalysed by ribonucleoside-diphosphate reductase alpha chain: Thit_2029.
(4) dGDP <=> dGTP. ATP + dGDP <=> ADP + dGTP (R01857, EC 2.7.4.6). Catalysed by nucleoside-diphosphate kinase: Thit_0720.
(5) New starting compound: CDP <=> dCDP. dCDP + Thioredoxin disulfide + H2O <=> Thioredoxin + CDP (R02024, EC 1.17.4.1). Catalysed by ribonucleoside-diphosphate reductase alpha chain: Thit_2029.
(6) dCDP <=> dCTP. ATP + dCDP <=> ADP + dCTP (R02326, EC 2.7.4.6). Catalysed by nucleoside-diphosphate kinase: Thit_0720.
(7) New starting compound: UDP <=> dUDP. dUDP + Thioredoxin disulfide + H2O <=> Thioredoxin + UDP (R02018, EC 1.17.4.1). Catalysed by ribonucleoside-diphosphate reductase alpha chain: Thit_2029.
(8) dUDP <=> dUTP. ATP + dUDP <=> ADP + dUTP (R02331, EC 2.7.4.6). Catalysed by nucleoside-diphosphate kinase: Thit_0720.

[Reaction sequence 38 (genes listed for only part of it)]
(1) Cob(II)yrinate a,c diamide <=> Adenosyl cobyrinate a,c diamide. 2 ATP + 2 Cob(II)yrinate a,c diamide + [Reduced NADPH---hemoprotein reductase] <=> 2 Triphosphate + 2 Adenosyl cobyrinate a,c diamide + [Oxidized NADPH---hemoprotein reductase] (R12184, EC 2.5.1.17). Catalysed by cob(I)alamin adenosyltransferase: Thit_0774.
(2) Adenosyl cobyrinate a,c diamide <=> Adenosyl cobyrinate hexaamide. Adenosyl cobyrinate a,c diamide + 4 L-Glutamine + 4 ATP + 4 H2O <=> Adenosyl cobyrinate hexaamide + 4 L-Glutamate + 4 Orthophosphate + 4 ADP (R05225, EC 6.3.5.10). Catalysed by adenosylcobyric acid synthase: Thit_0343.
(3) Adenosyl cobyrinate hexaamide <=> Adenosyl cobinamide. ATP + Adenosyl cobyrinate hexaamide + (R)-1-Aminopropan-2-ol <=> ADP + Orthophosphate + Adenosyl cobinamide (R07302, EC 6.3.1.10). Catalysed by adenosylcobinamide-phosphate synthase: Thit_0344.
(4) Adenosyl cobinamide <=> Adenosyl cobinamide phosphate. Adenosyl cobinamide + ATP <=> Adenosyl cobinamide phosphate + ADP (R05221, EC 2.7.1.156). Catalysed by adenosylcobinamide kinase / adenosylcobinamide-phosphate guanylyltransferase: Thit_0348. Alternatively: Adenosyl cobinamide + GTP <=> Adenosyl cobinamide phosphate + GDP (R06558, EC 2.7.1.156). Catalysed by adenosylcobinamide kinase / adenosylcobinamide-phosphate guanylyltransferase: Thit_0348.
- Alternative to steps 3-4: Adenosyl cobyrinate hexaamide <=> Adenosyl cobinamide phosphate. Adenosyl cobyrinate hexaamide + D-1-Aminopropan-2-ol O-phosphate + ATP <=> Adenosyl cobinamide phosphate + ADP + Orthophosphate (R06529, EC 6.3.1.10). Catalysed by adenosylcobinamide-phosphate synthase: Thit_0344.
(5) Adenosyl cobinamide phosphate <=> Adenosine-GDP-cobinamide. Adenosyl cobinamide phosphate + GTP <=> Adenosine-GDP-cobinamide + Diphosphate (R05222, EC 2.7.7.62). Catalysed by adenosylcobinamide kinase / adenosylcobinamide-phosphate guanylyltransferase: Thit_0348.
(6) New starting compound: Dimethylbenzimidazole <=> N1-(5-Phospho-alpha-D-ribosyl)-5,6-dimethylbenzimidazole. Reaction R04148. No gene is listed for this step.
(7) N1-(5-Phospho-alpha-D-ribosyl)-5,6-dimethylbenzimidazole <=> alpha-Ribazole. Reaction R04594. No gene is listed for this step.
(8) Adenosine-GDP-cobinamide + alpha-Ribazole <=> Cobamide coenzyme. Cobamide coenzyme + GMP <=> Adenosine-GDP-cobinamide + alpha-Ribazole (R05223, EC 2.7.8.26). Catalysed by adenosylcobinamide-GDP ribazoletransferase: Thit_0349.

[Reaction sequence 39 (genes listed for only part of it)]
(1) D-Glyceraldehyde 3-phosphate + Pyruvate <=> 1-Deoxy-D-xylulose 5-phosphate. Pyruvate + D-Glyceraldehyde 3-phosphate <=> 1-Deoxy-D-xylulose 5-phosphate + CO2 (R05636, EC 2.2.1.7). Catalysed by 1-deoxy-D-xylulose-5-phosphate synthase: Thit_1092.
(2) 1-Deoxy-D-xylulose 5-phosphate <=> 2-C-Methyl-D-erythritol 4-phosphate. 2-C-Methyl-D-erythritol 4-phosphate + NADP+ <=> 1-Deoxy-D-xylulose 5-phosphate + NADPH + H+ (R05688, EC 1.1.1.267). Catalysed by 1-deoxy-D-xylulose-5-phosphate reductoisomerase: Thit_1196.
(3) 2-C-Methyl-D-erythritol 4-phosphate <=> 4-(Cytidine 5'-diphospho)-2-C-methyl-D-erythritol. 2-C-Methyl-D-erythritol 4-phosphate + CTP <=> 4-(Cytidine 5'-diphospho)-2-C-methyl-D-erythritol + Diphosphate (R05633, EC 2.7.7.60). Catalysed by 2-C-methyl-D-erythritol 4-phosphate cytidylyltransferase: Thit_2003.
(4) 4-(Cytidine 5'-diphospho)-2-C-methyl-D-erythritol <=> 2-Phospho-4-(cytidine 5'-diphospho)-2-C-methyl-D-erythritol. 4-(Cytidine 5'-diphospho)-2-C-methyl-D-erythritol + ATP <=> 2-Phospho-4-(cytidine 5'-diphospho)-2-C-methyl-D-erythritol + ADP (R05634, EC 2.7.1.148). Catalysed by 4-diphosphocytidyl-2-C-methyl-D-erythritol kinase: Thit_2227.
(5) 2-Phospho-4-(cytidine 5'-diphospho)-2-C-methyl-D-erythritol <=> 2-C-Methyl-D-erythritol 2,4-cyclodiphosphate. 2-Phospho-4-(cytidine 5'-diphospho)-2-C-methyl-D-erythritol <=> 2-C-Methyl-D-erythritol 2,4-cyclodiphosphate + CMP (R05637, EC 4.6.1.12). Catalysed by 2-C-methyl-D-erythritol 2,4-cyclodiphosphate synthase: Thit_2001.
(6) 2-C-Methyl-D-erythritol 2,4-cyclodiphosphate <=> 1-Hydroxy-2-methyl-2-butenyl 4-diphosphate. 2-C-Methyl-D-erythritol 2,4-cyclodiphosphate + 2 Reduced ferredoxin <=> 1-Hydroxy-2-methyl-2-butenyl 4-diphosphate + H2O + 2 Oxidized ferredoxin (R08689, EC 1.17.7.1). Catalysed by (E)-4-hydroxy-3-methylbut-2-enyl-diphosphate synthase: Thit_1194. Alternatively: 1-Hydroxy-2-methyl-2-butenyl 4-diphosphate + H2O + Oxidized flavodoxin <=> 2-C-Methyl-D-erythritol 2,4-cyclodiphosphate + Reduced flavodoxin (R10859, EC 1.17.7.3). Catalysed by (E)-4-hydroxy-3-methylbut-2-enyl-diphosphate synthase: Thit_1194.
(7) 1-Hydroxy-2-methyl-2-butenyl 4-diphosphate <=> Isopentenyl diphosphate. 1-Hydroxy-2-methyl-2-butenyl 4-diphosphate + 2 Reduced ferredoxin + 2 H+ <=> Isopentenyl diphosphate + 2 Oxidized ferredoxin + H2O (R05884, EC 1.17.7.4). Catalysed by 4-hydroxy-3-methylbut-2-en-1-yl diphosphate reductase: Thit_1147.
(8) Isopentenyl diphosphate <=> Dimethylallyl diphosphate. Reaction R01123. No gene is listed for this step.

[Reaction sequence 40 (genes listed for only part of it)]
(1) L-Aspartate <=> 4-Phospho-L-aspartate. Reaction R00480 (Thit_1175), as in step 1 of reaction sequence 8.
(2) 4-Phospho-L-aspartate <=> L-Aspartate 4-semialdehyde. Reaction R02291 (Thit_0778), as in step 2 of reaction sequence 8.
(3) L-Aspartate 4-semialdehyde <=> L-Homoserine. Reaction R01773 (Thit_1836, Thit_2272), as in step 3 of reaction sequence 8. Alternatively: Reaction R01775 (Thit_1836, Thit_2272), as in step 3 of reaction sequence 8.
(4) L-Homoserine <=> O-Succinyl-L-homoserine. Succinyl-CoA + L-Homoserine <=> CoA + O-Succinyl-L-homoserine (R01777, EC 2.3.1.46). Catalysed by homoserine O-acetyltransferase/O-succinyltransferase: Thit_1834.
(5) O-Succinyl-L-homoserine <=> L-Cystathionine. Reaction R03260. No gene is listed for this step.
(6) From the product of step 3: L-Homoserine <=> O-Phospho-L-homoserine. Reaction R01771 (Thit_2270), as in step 4 of reaction sequence 8.
(7) O-Phospho-L-homoserine <=> L-Cystathionine. Reaction R13363. No gene is listed for this step.
(8) L-Cystathionine <=> L-Homocysteine. Reaction R01286. No gene is listed for this step.
(9) L-Homocysteine <=> L-Methionine. 5-Methyltetrahydrofolate + L-Homocysteine <=> Tetrahydrofolate + L-Methionine (R00946, EC 2.1.1.13). Catalysed by 5-methyltetrahydrofolate--homocysteine methyltransferase: Thit_1600.

Name of this pathway: Metabolic pathways - Thermoanaerobacter italicus
KEGG pathway tit01100
